Atrazine degradation in Lacticaseibacillus manihotivorans DSM 13343 = JCM 12514
Subsystem of Lactobacillus manihotivorans DSM 13343 = JCM 12514 (Tjmoutinho/Lactobacillus), a genome-scale metabolic model of Lacticaseibacillus manihotivorans DSM 13343 = JCM 12514. It holds 4 reactions and 6 genes.
The model file names no subsystems; reactions are grouped by the subsystem or pathway that their identifiers have in BiGG, VMH, KEGG or MetaCyc, so a group may be only a fragment of its pathway.

1. rxn04779, EC 3.5.4.-
   H2O + H+ + Cyromazine <=> NH3 + N-Cyclopropylammeline  (cytosol)
   Genes: 1423769_._3_._peg_._2122 or 1423769_._3_._peg_._2123

2. rxn04780, EC 3.5.4.-
   H2O + H+ + N-Cyclopropylammeline <=> NH3 + N-Cyclopropylammelide  (cytosol)
   Genes: 1423769_._3_._peg_._2122 or 1423769_._3_._peg_._2123

3. rxn04781, EC 3.5.4.-
   H2O + H+ + N-Cyclopropylammelide <=> Cyanuric acid + Cyclopropylamine  (cytosol)
   Genes: 1423769_._3_._peg_._2122 or 1423769_._3_._peg_._2123

4. biuret amidohydrolase, EC 3.5.1.84
   H2O + Biuret <=> NH3 + Allophanate  (cytosol)
   Genes: 1423769_._3_._peg_._4458 or 1423769_._3_._peg_._4459 or 1423769_._3_._peg_._4541 or 1423769_._3_._peg_._4542

Genes: 1423769_._3_._peg_._2122, 1423769_._3_._peg_._2123, 1423769_._3_._peg_._4458, 1423769_._3_._peg_._4459, 1423769_._3_._peg_._4541, 1423769_._3_._peg_._4542